One subsystem of Generic genome-scale metabolic model of Homo sapiens (QuantitativeBiology/ai-hackathon-humangem), a genome-scale metabolic model of Homo sapiens: 38 reactions and 11 genes.

1. medium-chain acyl-CoA dehydrogenase (heneicosanoyl-CoA), EC 1.3.8.7, 1.3.8.8, 1.3.8.9, 1.3.99.-
   FAD + heneicosanoyl-CoA -> (2E)-heneicosenoyl-CoA + FADH2  (mitochondria)
   Genes: ACADVL or ACADL or ACADM or ACAD9
   MetaNetX MNXR158622

2. hydroxyacyl-CoA dehydrogenase trifunctional multienzyme complex ((2E)-heneicosenoyl-CoA), EC 4.2.1.17
   (2E)-heneicosenoyl-CoA + H2O -> 3-hydroxyheneicosanoyl-CoA  (mitochondria)
   Genes: HADHA
   MetaNetX MNXR158481

3. 3-hydroxyacyl-CoA dehydrogenase (3-hydroxyheneicosanoyl-CoA), EC 1.1.1.35, 1.1.1.211
   3-hydroxyheneicosanoyl-CoA + NAD+ -> 3-oxoheneicosanoyl-CoA + H+ + NADH  (mitochondria)
   Genes: HSD17B10 and HADHA and HADH
   MetaNetX MNXR158623

4. acetyl-CoA C-acyltransferase (3-oxoheneicosanoyl-CoA), EC 2.3.1.16, 1.1.1.211
   3-oxoheneicosanoyl-CoA + CoA -> acetyl-CoA + nonadecanoyl-CoA  (mitochondria)
   Genes: HADHA and HADHB and ACAA2
   MetaNetX MNXR158624

5. medium-chain acyl-CoA dehydrogenase (nonadecanoyl-CoA), EC 1.3.8.7, 1.3.8.8, 1.3.8.9, 1.3.99.-
   FAD + nonadecanoyl-CoA -> (2E)-nonadecenoyl-CoA + FADH2  (mitochondria)
   Genes: ACADVL or ACADL or ACADM or ACAD9

6. hydroxyacyl-CoA dehydrogenase trifunctional multienzyme complex ((2E)-nonadecenoyl-CoA), EC 4.2.1.17
   (2E)-nonadecenoyl-CoA + H2O -> 3-hydroxynonadecanoyl-CoA  (mitochondria)
   Genes: HADHA

7. 3-hydroxyacyl-CoA dehydrogenase (3-hydroxynonadecanoyl-CoA), EC 1.1.1.35, 1.1.1.211
   3-hydroxynonadecanoyl-CoA + NAD+ -> 3-oxononadecanoyl-CoA + H+ + NADH  (mitochondria)
   Genes: HSD17B10 and HADHA and HADH
   MetaNetX MNXR158626

8. acetyl-CoA C-acyltransferase (3-oxononadecanoyl-CoA), EC 2.3.1.16, 1.1.1.211
   3-oxononadecanoyl-CoA + CoA -> acetyl-CoA + heptadecanoyl-CoA  (mitochondria)
   Genes: HADHA and HADHB and ACAA2
   MetaNetX MNXR158627

9. medium-chain acyl-CoA dehydrogenase (heptadecanoyl-CoA), EC 1.3.8.7, 1.3.8.8, 1.3.8.9, 1.3.99.-
   FAD + heptadecanoyl-CoA -> (2E)-heptadecenoyl-CoA + FADH2  (mitochondria)
   Genes: ACADVL or ACADL or ACADM or ACAD9
   Rhea 40863; MetaNetX MNXR158628

10. hydroxyacyl-CoA dehydrogenase trifunctional multienzyme complex ((2E)-heptadecenoyl-CoA), EC 4.2.1.17
   (2E)-heptadecenoyl-CoA + H2O -> 3-hydroxyheptadecanoyl-CoA  (mitochondria)
   Genes: HADHA
   MetaNetX MNXR158629

11. 3-hydroxyacyl-CoA dehydrogenase (3-hydroxyheptadecanoyl-CoA), EC 1.1.1.35, 1.1.1.211
   3-hydroxyheptadecanoyl-CoA + NAD+ -> 3-oxoheptadecanoyl-CoA + H+ + NADH  (mitochondria)
   Genes: HSD17B10 and HADHA and HADH
   MetaNetX MNXR158630

12. acetyl-CoA C-acyltransferase (3-oxoheptadecanoyl-CoA), EC 2.3.1.16, 1.1.1.211
   3-oxoheptadecanoyl-CoA + CoA -> acetyl-CoA + pentadecanoyl-CoA  (mitochondria)
   Genes: HADHA and HADHB and ACAA2

13. medium-chain acyl-CoA dehydrogenase (pentadecanoyl-CoA), EC 1.3.8.7, 1.3.8.8, 1.3.8.9, 1.3.99.-
   FAD + pentadecanoyl-CoA -> (2E)-pentadecenoyl-CoA + FADH2  (mitochondria)
   Genes: ACADVL or ACADL or ACADM or ACAD9

14. hydroxyacyl-CoA dehydrogenase trifunctional multienzyme complex ((2E)-pentadecenoyl-CoA), EC 4.2.1.17
   (2E)-pentadecenoyl-CoA + H2O -> 3-hydroxypentadecanoyl-CoA  (mitochondria)
   Genes: HADHA
   MetaNetX MNXR158633

15. 3-hydroxyacyl-CoA dehydrogenase (3-hydroxypentadecanoyl-CoA), EC 1.1.1.35, 1.1.1.211
   3-hydroxypentadecanoyl-CoA + NAD+ -> 3-oxopentadecanoyl-CoA + H+ + NADH  (mitochondria)
   Genes: HSD17B10 and HADHA and HADH
   MetaNetX MNXR158634

16. acetyl-CoA C-acyltransferase (3-oxopentadecanoyl-CoA), EC 2.3.1.16, 1.1.1.211
   3-oxopentadecanoyl-CoA + CoA -> acetyl-CoA + tridecanoyl-CoA  (mitochondria)
   Genes: HADHA and HADHB and ACAA2
   MetaNetX MNXR158635

17. medium-chain acyl-CoA dehydrogenase (tridecanoyl-CoA), EC 1.3.8.7, 1.3.8.8, 1.3.8.9, 1.3.99.-
   FAD + tridecanoyl-CoA -> (2E)-tridecenoyl-CoA + FADH2  (mitochondria)
   Genes: ACADVL or ACADL or ACADM or ACAD9
   MetaNetX MNXR158636

18. hydroxyacyl-CoA dehydrogenase trifunctional multienzyme complex ((2E)-tridecenoyl-CoA), EC 4.2.1.17
   (2E)-tridecenoyl-CoA + H2O -> 3-hydroxytridecanoyl-CoA  (mitochondria)
   Genes: HADHA
   MetaNetX MNXR158637

19. 3-hydroxyacyl-CoA dehydrogenase (3-hydroxytridecanoyl-CoA), EC 1.1.1.35, 1.1.1.211
   3-hydroxytridecanoyl-CoA + NAD+ -> 3-oxotridecanoyl-CoA + H+ + NADH  (mitochondria)
   Genes: HSD17B10 and HADHA and HADH
   MetaNetX MNXR158638

20. acetyl-CoA C-acyltransferase (3-oxotridecanoyl-CoA), EC 2.3.1.16, 1.1.1.211
   3-oxotridecanoyl-CoA + CoA -> acetyl-CoA + undecanoyl-CoA  (mitochondria)
   Genes: HADHA and HADHB and ACAA2
   MetaNetX MNXR158639

21. medium-chain acyl-CoA dehydrogenase (undecanoyl-CoA), EC 1.3.8.7, 1.3.99.-
   FAD + undecanoyl-CoA -> (2E)-undecenoyl-CoA + FADH2  (mitochondria)
   Genes: ACADM or ACAD9
   Rhea 40855; MetaNetX MNXR158640

22. enoyl-CoA hydratase ((2E)-undecenoyl-CoA), EC 4.2.1.17
   (2E)-undecenoyl-CoA + H2O -> 3-hydroxyundecanoyl-CoA  (mitochondria)
   Genes: HADHA or ECHS1

23. 3-hydroxyacyl-CoA dehydrogenase (3-hydroxyundecanoyl-CoA), EC 1.1.1.35, 1.1.1.211
   3-hydroxyundecanoyl-CoA + NAD+ -> 3-oxoundecanoyl-CoA + H+ + NADH  (mitochondria)
   Genes: HSD17B10 and HADHA and HADH

24. acetyl-CoA C-acyltransferase (3-oxoundecanoyl-CoA), EC 2.3.1.16, 1.1.1.211
   3-oxoundecanoyl-CoA + CoA -> acetyl-CoA + nonanoyl-CoA  (mitochondria)
   Genes: HADHA and HADHB and ACAA2
   MetaNetX MNXR158642

25. medium-chain acyl-CoA dehydrogenase (nonanoyl-CoA), EC 1.3.8.7, 1.3.99.-
   FAD + nonanoyl-CoA -> (2E)-nonenoyl-CoA + FADH2  (mitochondria)
   Genes: ACADM or ACAD9
   Rhea 40839; MetaNetX MNXR158643

26. enoyl-CoA hydratase ((2E)-nonenoyl-CoA), EC 4.2.1.17
   (2E)-nonenoyl-CoA + H2O -> 3-hydroxynonanoyl-CoA  (mitochondria)
   Genes: HADHA or ECHS1

27. 3-hydroxyacyl-CoA dehydrogenase (3-hydroxynonanoyl-CoA), EC 1.1.1.35, 1.1.1.211
   3-hydroxynonanoyl-CoA + NAD+ -> 3-oxononanoyl-CoA + H+ + NADH  (mitochondria)
   Genes: HSD17B10 and HADHA and HADH

28. acetyl-CoA C-acyltransferase (3-oxononanoyl-CoA), EC 2.3.1.16, 1.1.1.211
   3-oxononanoyl-CoA + CoA -> acetyl-CoA + heptanoyl-CoA  (mitochondria)
   Genes: HADHA and HADHB and ACAA2
   MetaNetX MNXR158645

29. medium-chain acyl-CoA dehydrogenase (heptanoyl-CoA), EC 1.3.8.7, 1.3.99.-
   FAD + heptanoyl-CoA -> (2E)-heptenoyl-CoA + FADH2  (mitochondria)
   Genes: ACADM or ACAD9
   MetaNetX MNXR158646

30. enoyl-CoA hydratase ((2E)-heptenoyl-CoA), EC 4.2.1.17
   (2E)-heptenoyl-CoA + H2O -> 3-hydroxyheptanoyl-CoA  (mitochondria)
   Genes: HADHA or ECHS1
   MetaNetX MNXR158647

31. 3-hydroxyacyl-CoA dehydrogenase (3-hydroxyheptanoyl-CoA), EC 1.1.1.35, 1.1.1.211
   3-hydroxyheptanoyl-CoA + NAD+ -> 3-oxoheptanoyl-CoA + H+ + NADH  (mitochondria)
   Genes: HSD17B10 and HADHA and HADH
   MetaNetX MNXR158648

32. acetyl-CoA C-acyltransferase (3-oxoheptanoyl-CoA), EC 2.3.1.16, 1.1.1.211
   3-oxoheptanoyl-CoA + CoA -> acetyl-CoA + pentanoyl-CoA  (mitochondria)
   Genes: HADHA and HADHB and ACAA2
   MetaNetX MNXR158649

33. acyl-CoA dehydrogenase short/branched chain (pentanoyl-CoA), EC 1.3.8.5
   FAD + pentanoyl-CoA -> (2E)-pentenoyl-CoA + FADH2  (mitochondria)
   Genes: ACADSB
   MetaNetX MNXR158650

34. enoyl-CoA hydratase, short chain ((2E)-pentenoyl-CoA), EC 4.2.1.17
   (2E)-pentenoyl-CoA + H2O -> 3-hydroxypentanoyl-CoA  (mitochondria)
   Genes: ECHS1
   MetaNetX MNXR190416

35. 3-hydroxyacyl-CoA dehydrogenase (3-hydroxypentanoyl-CoA), EC 1.1.1.35, 1.1.1.211
   3-hydroxypentanoyl-CoA + NAD+ -> 3-oxopentanoyl-CoA + H+ + NADH  (mitochondria)
   Genes: HSD17B10 and HADHA and HADH
   MetaNetX MNXR158651

36. acetyl-CoA:propanoyl-CoA 2-C-acetyltransferase, EC 2.3.1.16, 1.1.1.211
   3-oxopentanoyl-CoA + CoA -> acetyl-CoA + propanoyl-CoA  (mitochondria)
   Genes: HADHA and HADHB and ACAA2
   MetaNetX MNXR189281

37. (10Z)-heptadecenoyl-CoA oxidation
   (10Z)-heptadecenoyl-CoA + 7 CoA + 6 FAD + 7 H2O + 7 NAD+ -> 7 acetyl-CoA + 6 FADH2 + 7 H+ + 7 NADH + propanoyl-CoA  (mitochondria)

38. 9-heptadecenoyl-CoA oxidation
   9-heptadecenoyl-CoA + 7 CoA + 6 FAD + 7 H2O + 7 NAD+ -> 7 acetyl-CoA + 6 FADH2 + 7 H+ + 7 NADH + propanoyl-CoA  (mitochondria)
   MetaNetX MNXR158683

Subsystem: Beta oxidation of odd-chain fatty acids (mitochondrial)